AGORA2 Helicobacter pylori HLJHP256: Pentose and glucuronate interconversions
Organism: Helicobacter pylori HLJHP256
6 reactions and 7 genes.
Reactions are grouped by the subsystem they have in other AGORA2 strains.

1. L-arabinose isomerase (ARAI), EC 5.3.1.4
   L-arabinose <=> L-Ribulose  (cytoplasm)
   Genes: B441_RS0104790
   MetaNetX MNXR5440

2. 2-dehydro-3-deoxygluconokinase (DDGLK), EC 2.7.1.178, 2.7.1.45
   2-Dehydro-3-deoxy-D-gluconate + ATP => 2-Dehydro-3-deoxy-D-gluconate 6-phosphate + ADP + H+  (cytoplasm)
   Genes: B441_RS0107225

3. D ribose aldose ketose isomerase (DRIBI)
   D-ribose <=> D-ribulose  (cytoplasm)
   Genes: B441_RS0105135
   MetaNetX MNXR71594

4. D-Galactono-1,4-lactone hydroxyacylhydrolase (GLHAH)
   gamma-D-Galactonolactone + H2O <=> D-Galactonate + H+  (cytoplasm)
   Genes: WP_017281705.1

5. L-ribulose-5-phosphate 3-epimerase (RB5PE)
   L-Ribulose 5-phosphate <=> L-Xylulose 5-phosphate  (cytoplasm)
   Genes: 1214221.3.753_38.peg
   MetaNetX MNXR5347

6. xylose isomerase (XYLI1), EC 5.3.1.5
   aldehydo-D-xylose <=> D-xylulose  (cytoplasm)
   Genes: B441_RS0105795 or WP_017281909.1
   MetaNetX MNXR93714

Genes: B441_RS0104790, B441_RS0107225, B441_RS0105135, WP_017281705.1, 1214221.3.753_38.peg, B441_RS0105795, WP_017281909.1